Organism: Saccharomyces cerevisiae
Category: Metabolite Pathway / Metabolic

Summary:
The biosynthesis of cardiolipin (CL) begins in the endoplasmic reticulum. Glycerone phosphate interacts with an NADPH resulting in the release of NADP and glycerol 3-phosphate. Glycerol 3-phosphate reacts with glycerol-3-phosphate O-acyltransferase resulting in the release of 1-acyl-sn-glycerol 3-phosphate (lysophosphatidic acid or LysoPA). The resulting compound reacts with an acyl-CoA via lysophosphatidate acyltransferase, resulting in the release of a phosphatidic acid (PA or 1,2-diacyl-sn-glycerol 3-phosphate). Phosphatidic acid is transported to the mitochondrial outer membrane. Once in, it gets transported into the mitochondrial inner membrane. The phosphatidic acid reacts with cytidine triphosphate through a phosphatidate cytidyltransferase resulting in the release of a CDP-diacylglycerol (CDP-DG). The resulting compound reacts with a glycerol 3-phosphate through a CDP-diacylglycerol-glycerol-3-phosphate 3-phosphatidyltransferase resulting in the release of cytidine monophosphate and phosphatidylglycerophosphate (PGP). PGP reacts with phosphatidylglycerophosphatase GEP4 resulting in the release of phosphatidylglycerol (PG). PG reacts with a CDP-DG through a cardiolipin synthase resulting in the release of CL and cytidine monophosphate. Cardiolipin remodelling begins with the removal of an acyl chain to form 1-monolysocardiolipin (1-MLCL) via the lipase Cld1p. This is followed by the enzyme Taz1p transferring an acyl chain from a phospholipid (e.g. phosphatidylcholine) to reform cardiolipin.

Reactions:
1. Hydrogen Ion + Glycerone phosphate + NADPH => NADP + Glycerol 3-phosphate
2. (2E)-Hexadecenoyl-CoA + Glycerol 3-phosphate => Coenzyme A + 1-palmitoylglycerol 3-phosphate; catalyst: Glycerol-3-phosphate O-acyltransferase (GPT2, SCT1)
3. Palmityl-CoA + 1-palmitoylglycerol 3-phosphate => Coenzyme A + PA(12:0/14:1(9Z)); catalyst: oleoyl-CoA: lysophosphatidate acyltransferase (LOA1, ALE1, TGL4, SLC1, TGL5)
4. Transport: PA(12:0/14:1(9Z)) [Mitochondrial Outer Membrane] => PA(12:0/14:1(9Z)) [Inner Membrane]; transporter: Ups1/Mdm35p heterodimer (UPS1, MDM35)
5. Transport: PA(12:0/14:1(9Z)) [Endoplasmic Reticulum] => PA(12:0/14:1(9Z)) [Mitochondrial Outer Membrane]; transporter: ERMES COMPLEX (MMM1, MDM12, MDM10, MDM34)
6. PA(12:0/14:1(9Z)) + Cytidine triphosphate + Hydrogen Ion => CDP-DG(12:0/14:1(9Z)) + Pyrophosphate; catalyst: Phosphatidate cytidylyltransferase (CDS1, TAM41); EC 2.7.7.41
7. CDP-DG(12:0/14:1(9Z)) + Glycerol 3-phosphate => Cytidine monophosphate + PGP(16:0/16:0) + Hydrogen Ion; catalyst: CDP-diacylglycerol--glycerol-3-phosphate 3-phosphatidyltransferase (PGS1); EC 2.7.8.5
8. Water + PGP(16:0/16:0) => PG(16:0/16:0) + Phosphate; catalyst: Phosphatidylglycerophosphatase GEP4, mitochondrial (GEP4); EC 3.1.3.27
9. PG(16:0/16:0) + CDP-DG(15:1(11Z)/27:1(9Z)) => Cytidine monophosphate + Hydrogen Ion + CL(12:0/14:1(9Z)/15:1(11Z)/27:1(9Z)); catalyst: Cardiolipin synthase (CMP-forming) (CRD1); EC 2.7.8.41
10. CL(12:0/14:1(9Z)/15:1(11Z)/27:1(9Z)) => CL(12:0/14:1(9Z)/15:1(11Z)/27:1(9Z)) (the change is not specified)
11. CL(12:0/14:1(9Z)/15:1(11Z)/27:1(9Z)) => 1-MLCL(0:0/16:0/16:0/16:0); catalyst: lipase Cldp1 (CENPK1137D_3078)
12. 1-MLCL(0:0/16:0/16:0/16:0) => 2-MLCL(16:0/16:0/16:0/0:0)
13. 2-MLCL(16:0/16:0/16:0/0:0) => 2-MLCL(16:0/16:0/16:0/0:0) (the change is not specified)
14. 2-MLCL(16:0/16:0/16:0/0:0) => CL(12:0/14:1(9Z)/15:1(11Z)/27:1(9Z)); catalyst: transacylase Taz1p (CENPK1137D_1833)

Proteins:
Glycerol-3-phosphate O-acyltransferase 2 (GPT2, P36148); Glycerol-3-phosphate O-acyltransferase 1 (SCT1, P32784); acyl-CoA:lyso-phospholipid acyltransferase (ALE1, Q08548); Probable 1-acyl-sn-glycerol-3-phosphate acyltransferase (SLC1, P33333); Lipase 4 (TGL4, P36165); Lysophosphatidic acid:oleoyl-CoA acyltransferase 1 (LOA1, Q06508); Lipase 5 (TGL5, Q12043); CDP-diacylglycerol--glycerol-3-phosphate 3-phosphatidyltransferase (PGS1, P25578); Phosphatidate cytidylyltransferase, mitochondrial (TAM41, P53230); Phosphatidylglycerophosphatase GEP4, mitochondrial (GEP4, P38812); Protein UPS1, mitochondrial (UPS1, Q05776); Mitochondrial distribution and morphology protein 34 (MDM34, P53083); Phosphatidate cytidylyltransferase (CDS1, P38221); Mitochondrial distribution and morphology protein 35 (MDM35, O60200); Maintenance of mitochondrial morphology protein 1 (MMM1, P41800); Mitochondrial distribution and morphology protein 10 (MDM10, P18409); Mitochondrial distribution and morphology protein 12 (MDM12, Q92328); Cardiolipin synthase (CMP-forming) (CRD1, Q07560); lipase Cldp1 (CENPK1137D_3078, N1P9W4); transacylase Taz1p (CENPK1137D_1833, N1NWI7)

Metabolites:
(2E)-Hexadecenoyl-CoA; 1-MLCL(0:0/16:0/16:0/16:0); 1-palmitoylglycerol 3-phosphate; 2-MLCL(16:0/16:0/16:0/0:0); CDP-DG(12:0/14:1(9Z)); CDP-DG(15:1(11Z)/27:1(9Z)); CL(12:0/14:1(9Z)/15:1(11Z)/27:1(9Z)); Coenzyme A; Cytidine monophosphate; Cytidine triphosphate; Glycerol 3-phosphate; Glycerone phosphate; Hydrogen Ion; NADP; NADPH; PA(12:0/14:1(9Z)); PG(16:0/16:0); PGP(16:0/16:0); Palmityl-CoA; Phosphate; Pyrophosphate; Water

References:
PMID 8196651, PMID 7961476, PMID 15210723, PMID 7476212, PMID 8789261, PMID 9169874, PMID 11544256, PMID 8196765, PMID 24374639, PMID 7608137, PMID 1332308, PMID 8972579, PMID 8203164

Pathway: Cardiolipin Biosynthesis CL(12:0/14:1(9Z)/15:1(11Z)/27:1(9Z)) (SMP0005830, PW006628)